Pseudomonas putida KT2440 merged with RP_model_1_4 (brsynth/rptools): metacyc:pyruvate fermentation to acetate II
Organism: Pseudomonas putida KT2440
3 reactions and 5 genes.

- acetate + ATP <-> acetyl phosphate + ADP in the cytoplasm. R3E60B554 (EC 2.7.2.1, 2.7.2.15), no gene assigned. Rhea 11352, 11353; KEGG R00315; MetaNetX MNXR95269.
- CoA + acetyl phosphate <-> acetyl-CoA + phosphate in the cytoplasm. REA1C9317 (EC 2.3.1.8), encoded by PTA_PSEPK. Rhea 19521, 19522; KEGG R00230; MetaNetX MNXR103319.
- CoA + pyruvate + NAD(+) -> NADH + CO2 + acetyl-CoA in the cytoplasm. RE3ABD960 (EC 1.2.1.51, 1.2.4.1, 1.8.1.4, 2.3.1.12), encoded by (Q88C17_PSEPK and Q88QZ5_PSEPK and Q88QZ6_PSEPK) or (Q88FB1_PSEPK and Q88QZ5_PSEPK and Q88QZ6_PSEPK). Rhea 28042, 28043; KEGG R00209; MetaNetX MNXR102425.

Genes: Q88C17_PSEPK, Q88QZ5_PSEPK, Q88QZ6_PSEPK, Q88FB1_PSEPK, PTA_PSEPK